L-glutamate metabolism II (SMP0646652)

Organism: Providencia alcalifaciens DSM 30120
Category: Metabolite Pathway / Metabolic
Propagated by homology from SMP0001900